Naphthalene degradation in Lacticaseibacillus rhamnosus
Subsystem of Lactobacillus rhamnosus strain Lrh1 (Tjmoutinho/Lactobacillus), a genome-scale metabolic model of Lacticaseibacillus rhamnosus. It holds 7 reactions and 3 genes.
The model file names no subsystems; reactions are grouped by the subsystem or pathway that their identifiers have in BiGG, VMH, KEGG or MetaCyc, so a group may be only a fragment of its pathway.

reaction | equation | compartment | EC | gene rule | PMID
rxn04723 | H2O + NAD + 3-Methylsalicylaldehyde <=> NADH + 2 H+ + 3-Methylsalicylate | cytosol | 1.2.1.- | 47715_._149_._peg_._2301 | -
(2-naphthyl)methanol:NAD+ oxidoreductase | NAD + (2-Naphthyl)methanol <=> NADH + H+ + 2-Naphthaldehyde | cytosol | 1.1.1.1 | 47715_._149_._peg_._2163 or 47715_._149_._peg_._3250 | -
rxn04737 | H2O + NAD + 2-Naphthaldehyde <=> NADH + 2 H+ + 2-Naphthoic acid | cytosol | 1.2.1.- | 47715_._149_._peg_._2301 | -
salicylaldehyde:NAD+ oxidoreductase | H2O + NAD + Salicylaldehyde <=> NADH + 2 H+ + SALC | cytosol | 1.2.1.-, 1.2.1.65 | 47715_._149_._peg_._2301 | -
1-hydroxymethylnaphthalene:NAD+ oxidoreductase | NAD + 1-Naphthalenemethanol <=> NADH + H+ + 1-Naphthaldehyde | cytosol | 1.1.1.1 | 47715_._149_._peg_._2163 or 47715_._149_._peg_._3250 | -
rxn04727 | H2O + NAD + 1-Naphthaldehyde <=> NADH + 2 H+ + 1-Naphthoic acid | cytosol | 1.2.1.- | 47715_._149_._peg_._2301 | -
rxn04744 | H2O + NAD + 4-Hydroxymethylsalicylaldehyde <=> NADH + 2 H+ + 4-Hydroxymethylsalicylate | cytosol | 1.2.1.- | 47715_._149_._peg_._2301 | -

Genes: 47715_._149_._peg_._2301, 47715_._149_._peg_._2163, 47715_._149_._peg_._3250